One subsystem of AGORA 1.03 Pseudoflavonifractor capillosus strain ATCC 29799, a genome-scale metabolic model of Pseudoflavonifractor capillosus strain ATCC 29799: 11 reactions and 14 genes.

1. N-Acetylglucosamine-6-Phosphate Deacetylase, EC 3.5.1.25
   N-acetyl-D-glucosamine 6-phosphate(2-) + H2O -> acetate + D-Glucosamine 6-phosphate  (cytosol)
   Genes: 411467.6.peg.2734

2. Glucosamine-6-Phosphate Deaminase, EC 3.5.99.6
   D-Glucosamine 6-phosphate + H2O -> D-Fructose 6-phosphate + Ammonium  (cytosol)
   Genes: 411467.6.peg.1155 or 411467.6.peg.2735

3. Glutamine-Fructose-6-Phosphate Transaminase, EC 2.6.1.16
   D-Fructose 6-phosphate + L-glutamine -> D-Glucosamine 6-phosphate + L-glutamate(1-)  (cytosol)
   Genes: 411467.6.peg.3534

4. Hexosaminidase, EC 3.2.1.52
   N,N-diacetylchitobiose + H2O <-> 2 N-acetyl-D-glucosamine  (cytosol)
   Genes: 411467.6.peg.1352

5. UDP-N-Acetylglucosamine Diphosphorylase, EC 2.7.7.23
   N-Acetyl-D-glucosamine 1-phosphate + H+ + UTP -> Diphosphate + UDP-N-acetyl-alpha-D-glucosamine(2-)  (cytosol)
   Genes: 411467.6.peg.1293 or 411467.6.peg.271

6. UDP-N-acetylglucosamine 2-epimerase, EC 5.1.3.14
   UDP-N-acetyl-alpha-D-glucosamine(2-) <-> UDP-N-acetyl-D-mannosamine  (cytosol)
   Genes: 411467.6.peg.3020

7. beta-1,4-N-acetylmannosaminyltransferase
   UDP-N-acetyl-D-mannosamine + Undecaprenyl diphospho N-acetyl-glucosamine <-> N-Acetyl-beta-D-mannosaminyl-1,4-N-acetyl-D- glucosaminyldiphosphoundecaprenol + H+ + UDP  (cytosol)
   Genes: 411467.6.peg.700

8. UDP-N-acetyl-D-glucosamine 2-epimerase (Hydrolysis), EC 3.2.1.183, 5.1.3.14, 5.1.3.7
   H2O + UDP-N-acetyl-alpha-D-glucosamine(2-) <-> N-acetyl-D-mannosamine + H+ + UDP  (cytosol)
   Genes: 411467.6.peg.3020

9. UDP-N-Acetylglucosamine 4-Epimerase, EC 5.1.3.2, 5.1.3.7
   UDP-N-acetyl-alpha-D-glucosamine(2-) <-> UDP-N-acetyl-D-galactosamine(2-)  (cytosol)
   Genes: 411467.6.peg.3503 or 411467.6.peg.855

10. UDP-N-acetylglucosamine 1-carboxyvinyltransferase (EC 2.5.1.7)
   Phosphoenolpyruvate + UDP-N-acetyl-alpha-D-glucosamine(2-) <-> phosphate + UDP-N-acetyl-3-O-(1-carboxyvinyl)-D-glucosamine  (cytosol)
   Genes: 411467.6.peg.255 or 411467.6.peg.3322

11. UDPgalactopyranose mutase, EC 5.4.99.9
   UDP-D-galactose(2-) -> UDP-D-galacto-1,4-furanose  (cytosol)
   Genes: 411467.6.peg.1871

Genes: 411467.6.peg.2734, 411467.6.peg.1352, 411467.6.peg.1155, 411467.6.peg.2735, 411467.6.peg.3534, 411467.6.peg.700, 411467.6.peg.3020, 411467.6.peg.3503, 411467.6.peg.855, 411467.6.peg.255, 411467.6.peg.3322, 411467.6.peg.1293, 411467.6.peg.271, 411467.6.peg.1871

Subsystem: Aminosugar metabolism